Glycolysis (SMP0497759)

Organism: Aeromonas media WS
Category: Metabolite Pathway / Metabolic
Propagated by homology from SMP0290558

Summary:
Glycolysis is a metabolic pathway consisting of ten reactions that convert glucose to pyruvate, releasing energy to form ATP and NADH. It occurs in two phases: the chemical priming phase and the energy-yielding phase. In the priming phase, D-glucose, which can be imported or derived from galactose metabolism, is phosphorylated to glucose-6-phosphate by a hexokinase-like enzyme, using ATP. This is then converted to fructose-6-phosphate, which is further phosphorylated to fructose-1,6-bisphosphate by 6-phosphofructokinase, also using ATP. Aldolase then splits fructose-1,6-bisphosphate into dihydroxyacetone phosphate and glyceraldehyde-3-phosphate, which can interconvert via triosephosphate isomerase. In the energy-yielding phase, glyceraldehyde-3-phosphate is converted to 1,3-bisphosphoglycerate by glyceraldehyde-3-phosphate dehydrogenase, producing NADH in the process. ATP is generated when 1,3-bisphosphoglycerate is converted to 3-phosphoglycerate. Further steps involve the conversion of 3-phosphoglycerate to 2-phosphoglycerate by phosphoglycerate mutase, followed by conversion to phosphoenolpyruvate by enolase. Finally, pyruvate kinase converts phosphoenolpyruvate to pyruvate, producing ATP in the process. Pyruvate then participates in further metabolic pathways, including pyruvate metabolism, tyrosine metabolism, and the synthesis of pantothenate and CoA.